EMBL GEMs Stomatobaculum longum ACC2: Transport
Organism: Stomatobaculum longum ACC2
64 reactions and 55 genes.
The model file names no subsystems; reactions are grouped by the subsystem or pathway that their identifiers have in BiGG, VMH, KEGG or MetaCyc, so a group may be only a fragment of its pathway.

1. 2 Phosphoglycolate transport inout via proton symport
   H+ [extracellular space] + 2-Phosphoglycolate [extracellular space] <=> 2-Phosphoglycolate [cytosol] + H+ [cytosol]

2. 4 aminobenzoate extracellular to cytosol
   4-Aminobenzoate [extracellular space] <=> 4-Aminobenzoate [cytosol]

3. N acetyl D mannosamine proton symport
   N-Acetyl-D-mannosamine [extracellular space] + H+ [extracellular space] => N-Acetyl-D-mannosamine [cytosol] + H+ [cytosol]

4. Beta Alanine transport in via proton symport
   Beta-Alanine [extracellular space] + H+ [extracellular space] => Beta-Alanine [cytosol] + H+ [cytosol]

5. Calcium transport inout via proton antiporter
   Calcium [cytosol] + H+ [extracellular space] <=> H+ [cytosol] + Calcium [extracellular space]

6. Cadmium transport out via ABC system, EC 3.6.3.46
   ATP [cytosol] + Cadmium [cytosol] + H2O [cytosol] => ADP [cytosol] + H+ [cytosol] + Phosphate [cytosol] + Cadmium [extracellular space]
   Genes: HMPREF9623_RS02200 [WP_009532263_1] or HMPREF9623_RS08160 [WP_009533429_1]

7. Cadminum transport out via antiport
   Cadmium [cytosol] + H+ [extracellular space] + Potassium [extracellular space] => H+ [cytosol] + Potassium [cytosol] + Cadmium [extracellular space]
   Genes: HMPREF9623_RS09715 [WP_009533713_1]

8. Oligo-cellulose (6) transport via ABC system
   ATP [cytosol] + H2O [cytosol] + Cellulose (n=6 repeating units) [extracellular space] => ADP [cytosol] + H+ [cytosol] + Phosphate [cytosol] + Cellulose (n=6 repeating units) [cytosol]

9. Citrate transport in via Ni complex
   Citrate [extracellular space] + H+ [extracellular space] + Nickel [extracellular space] => Citrate [cytosol] + H+ [cytosol] + Nickel [cytosol]

10. Cobalt transport via ABC system
   ATP [cytosol] + H2O [cytosol] + Co2+ [extracellular space] => ADP [cytosol] + Co2+ [cytosol] + H+ [cytosol] + Phosphate [cytosol]
   Genes: HMPREF9623_RS02280 [WP_009532281_1] and HMPREF9623_RS02285 [WP_009532282_1] and HMPREF9623_RS02290 [WP_009532283_1]

11. COAt
   CoA [extracellular space] <=> CoA [cytosol]

12. Copper export via ATPase, EC 3.6.3.4
   ATP [cytosol] + Cu2+ [cytosol] + H2O [cytosol] => ADP [cytosol] + H+ [cytosol] + Phosphate [cytosol] + Cu2+ [extracellular space]
   Genes: HMPREF9623_RS04400 [WP_009532691_1]

13. D-alanine transport via proton symport
   D-Alanine [extracellular space] + H+ [extracellular space] <=> D-Alanine [cytosol] + H+ [cytosol]
   Genes: HMPREF9623_RS04445 [WP_009532700_1] or HMPREF9623_RS07605 [WP_009533317_1]

14. Dipeptide transport via ABC system  cgly
   ATP [cytosol] + H2O [cytosol] + Cys-Gly [extracellular space] => ADP [cytosol] + Cys-Gly [cytosol] + H+ [cytosol] + Phosphate [cytosol]
   Genes: HMPREF9623_RS08510 [WP_009533490_1] and HMPREF9623_RS09995 [WP_009533756_1] and HMPREF9623_RS10000 [WP_009533757_1] and HMPREF9623_RS10005 [WP_040800446_1]

15. DTMP transport inout via proton symport
   DTMP [extracellular space] + H+ [extracellular space] <=> DTMP [cytosol] + H+ [cytosol]

16. Iron (II) transport via ABC system
   ATP [cytosol] + H2O [cytosol] + Fe2+ [extracellular space] => ADP [cytosol] + Fe2+ [cytosol] + H+ [cytosol] + Phosphate [cytosol]
   Genes: obgE [WP_009532130_1] or (HMPREF9623_RS00050 [WP_009531843_1] and feoB [WP_009531844_1])

17. Iron (III) transport via ABC system, EC 3.6.3.30
   ATP [cytosol] + H2O [cytosol] + Fe3+ [extracellular space] => ADP [cytosol] + Fe3+ [cytosol] + H+ [cytosol] + Phosphate [cytosol]
   Genes: HMPREF9623_RS06305 [WP_009533059_1] and HMPREF9623_RS06315 [WP_009533061_1] and HMPREF9623_RS06310 [WP_040799851_1]

18. Folate transport via proton simport
   H+ [extracellular space] + Folate [extracellular space] <=> H+ [cytosol] + Folate [cytosol]

19. D-galactose transport via ABC system, EC 3.6.3.17
   ATP [cytosol] + H2O [cytosol] + D-Galactose [extracellular space] => ADP [cytosol] + D-Galactose [cytosol] + H+ [cytosol] + Phosphate [cytosol]
   Genes: HMPREF9623_RS05005 [WP_009532812_1] or (HMPREF9623_RS05005 [WP_009532812_1] and HMPREF9623_RS05025 [WP_009532816_1] and HMPREF9623_RS05030 [WP_009532817_1])

20. Galactitol transport via PEP:Pyr PTS
   Phosphoenolpyruvate [cytosol] + Galactitol [extracellular space] => Galactitol 1-phosphate [cytosol] + Pyruvate [cytosol]

21. D-gluconate transport via proton symport, reversible
   D-Gluconate [extracellular space] + H+ [extracellular space] <=> D-Gluconate [cytosol] + H+ [cytosol]
   Genes: HMPREF9623_RS07870 [WP_009533368_1]

22. D-glucose transport via PEP:Pyr PTS
   Phosphoenolpyruvate [cytosol] + D-Glucose [extracellular space] => D-Glucose 6-phosphate [cytosol] + Pyruvate [cytosol]
   Genes: ptsP [WP_009533488_1] and HMPREF9623_RS08600 [WP_009533507_1] and WP_009533779.1

23. L-glutamine transport via ABC system, EC 3.6.3.21
   ATP [cytosol] + H2O [cytosol] + L-Glutamine [extracellular space] => ADP [cytosol] + L-Glutamine [cytosol] + H+ [cytosol] + Phosphate [cytosol]
   Genes: HMPREF9623_RS02320 [WP_009532288_1] and HMPREF9623_RS02325 [WP_009532289_1] and HMPREF9623_RS02330 [WP_009532290_1] and WP_040799394.1

24. L-glutamate transport via ABC system, EC 3.6.3.21
   ATP [cytosol] + H2O [cytosol] + L-Glutamate [extracellular space] => ADP [cytosol] + L-Glutamate [cytosol] + H+ [cytosol] + Phosphate [cytosol]
   Genes: HMPREF9623_RS07465 [WP_009533287_1] and HMPREF9623_RS07470 [WP_009533288_1]

25. L glutamate transport via proton symport  reversible
   L-Glutamate [extracellular space] + H+ [extracellular space] <=> L-Glutamate [cytosol] + H+ [cytosol]
   Genes: gltS [WP_009532410_1] or gltS [WP_009532523_1]

26. Glucan transport via ATP transporter
   ATP [cytosol] + H2O [cytosol] + Beta-1,3/1,4-glucan (Barley, n=6, Glc beta1->3,4 Glc) [extracellular space] => ADP [cytosol] + H+ [cytosol] + Phosphate [cytosol] + Beta-1,3/1,4-glucan (Barley, n=6, Glc beta1->3,4 Glc) [cytosol]

27. Glucan transport via ATP transporter
   ATP [cytosol] + H2O [cytosol] + Beta-1,3/1,4-glucan (Barley, n=4, Glc beta1->3,4 Glc) [extracellular space] => ADP [cytosol] + H+ [cytosol] + Phosphate [cytosol] + Beta-1,3/1,4-glucan (Barley, n=4, Glc beta1->3,4 Glc) [cytosol]

28. Na+/glutamate symport
   L-Glutamate [extracellular space] + Sodium [extracellular space] => L-Glutamate [cytosol] + Sodium [cytosol]
   Genes: gltS [WP_009532523_1]

29. Glycine betaine transport via proton symport, reversible
   Glycine betaine [extracellular space] + H+ [extracellular space] <=> Glycine betaine [cytosol] + H+ [cytosol]

30. Hexadecanoate transport via proton symport
   H+ [periplasm] + Hexadecanoate (n-C16:0) [periplasm] => H+ [cytosol] + Hexadecanoate (n-C16:0) [cytosol]
   Genes: HMPREF9623_RS03480 [WP_009532511_1]

31. L histidine reversible transport via proton symport
   H+ [extracellular space] + L-Histidine [extracellular space] <=> H+ [cytosol] + L-Histidine [cytosol]

32. Indoleacetaldehyde transport  extracellular
   Indole 3 acetaldehyde [cytosol] <=> Indole 3 acetaldehyde [extracellular space]

33. L isoleucine reversible transport via proton symport
   H+ [extracellular space] + L-Isoleucine [extracellular space] <=> H+ [cytosol] + L-Isoleucine [cytosol]
   Genes: WP_009533328.1 and HMPREF9623_RS07665 [WP_009533329_1]

34. L leucine reversible transport via proton symport
   H+ [extracellular space] + L-Leucine [extracellular space] <=> H+ [cytosol] + L-Leucine [cytosol]
   Genes: WP_009533328.1 and HMPREF9623_RS07665 [WP_009533329_1]

35. L-leucine transport in via sodium symport
   L-Leucine [periplasm] + Sodium [periplasm] <=> L-Leucine [cytosol] + Sodium [cytosol]

36. Laminoribiose transport via ABC-transporter
   ATP [cytosol] + H2O [cytosol] + Laminaribiose [extracellular space] => ADP [cytosol] + H+ [cytosol] + Phosphate [cytosol] + Laminaribiose [cytosol]

37. Malate HNa lactate antiporter
   L-Lactate [cytosol] + Sodium [cytosol] + 2 H+ [extracellular space] + L-Malate [extracellular space] => 2 H+ [cytosol] + L-Malate [cytosol] + L-Lactate [extracellular space] + Sodium [extracellular space]
   Genes: nhaC [WP_009532783_1]

38. Namalate symporter
   L-Malate [extracellular space] + Sodium [extracellular space] => L-Malate [cytosol] + Sodium [cytosol]
   Genes: HMPREF9623_RS02040 [WP_009532229_1]

39. MALTHPabc
   ATP [cytosol] + H2O [cytosol] + Maltoheptaose [extracellular space] => ADP [cytosol] + H+ [cytosol] + Maltoheptaose [cytosol] + Phosphate [cytosol]

40. MAN6P transport inout via proton symport
   H+ [extracellular space] + D-Mannose 6-phosphate [extracellular space] <=> H+ [cytosol] + D-Mannose 6-phosphate [cytosol]

41. Melibiose transport via ABC system (import)
   ATP [cytosol] + H2O [cytosol] + Melibiose [extracellular space] => ADP [cytosol] + H+ [cytosol] + Melibiose [cytosol] + Phosphate [cytosol]

42. Magnesium transport via ABC system, EC 3.6.3.2
   ATP [cytosol] + H2O [cytosol] + Magnesium [extracellular space] => ADP [cytosol] + H+ [cytosol] + Magnesium [cytosol] + Phosphate [cytosol]
   Genes: WP_009533699.1

43. Magnesium transport in/out via permease (no H+)
   Magnesium [extracellular space] => Magnesium [cytosol]
   Genes: WP_040799270.1

44. Manganese transport via ABC system, EC 3.6.3.35
   ATP [cytosol] + H2O [cytosol] + Mn2+ [extracellular space] => ADP [cytosol] + H+ [cytosol] + Mn2+ [cytosol] + Phosphate [cytosol]
   Genes: HMPREF9623_RS02060 [WP_009532233_1] or (HMPREF9623_RS07350 [WP_009533265_1] and HMPREF9623_RS07355 [WP_009533266_1] and HMPREF9623_RS07360 [WP_009533267_1] and HMPREF9623_RS07365 [WP_009533268_1])

45. Manganese transport in via proton symport
   H+ [extracellular space] + Mn2+ [extracellular space] => H+ [cytosol] + Mn2+ [cytosol]
   Genes: HMPREF9623_RS07335 [WP_009533262_1]

46. O-antigen unit (O5) translocase
   H+ [periplasm] + Undecaprenyl diphosphate galactose-rhamnose-mannose-abequose-acetyl [cytosol] => H+ [cytosol] + Undecaprenyl diphosphate galactose-rhamnose-mannose-abequose-acetyl [periplasm]

47. O-antigen unit (O5) translocase
   Undecaprenyl diphosphate galactose-rhamnose-mannose-abequose-acetyl [periplasm] => Undecaprenyl diphosphate galactose-rhamnose-mannose-abequose-acetyl [extracellular space]

48. Octadecanoate transport via proton symport
   H+ [periplasm] + Octadecanoate (n-C18:0) [periplasm] => H+ [cytosol] + Octadecanoate (n-C18:0) [cytosol]

49. Octadecenoate transport via proton symport
   H+ [periplasm] + Octadecenoate (n-C18:1) [periplasm] => H+ [cytosol] + Octadecenoate (n-C18:1) [cytosol]

50. Ornithine transport in via proton symport
   H+ [extracellular space] + L Ornithine [extracellular space] => H+ [cytosol] + L Ornithine [cytosol]

51. Oxalate transport in via proton symport
   H+ [extracellular space] + Oxalate [extracellular space] => H+ [cytosol] + Oxalate [cytosol]

52. PACt2r
   H+ [extracellular space] + Phenylacetic acid [extracellular space] <=> H+ [cytosol] + Phenylacetic acid [cytosol]

53. Phosphate transport in/out via three Na+ symporter
   3 Sodium [extracellular space] + Phosphate [extracellular space] => 3 Sodium [cytosol] + Phosphate [cytosol]
   Genes: HMPREF9623_RS06325 [WP_009533063_1]

54. L-proline transport via ABC system
   ATP [cytosol] + H2O [cytosol] + L-Proline [extracellular space] => ADP [cytosol] + H+ [cytosol] + Phosphate [cytosol] + L-Proline [cytosol]

55. Riboflavin transport in via proton symport
   H+ [extracellular space] + Riboflavin [extracellular space] => H+ [cytosol] + Riboflavin [cytosol]
   Genes: HMPREF9623_RS06695 [WP_009533136_1]

56. Ferredoxin:NAD oxidoreductase ( 2 protons traslocation)
   3 H+ [cytosol] + NAD+ [cytosol] + Ferredoxin (reduced form 4:2) [cytosol] => NADH [cytosol] + 2 H+ [extracellular space] + Ferredoxin (oxidized form 4:2) [cytosol]
   Genes: HMPREF9623_RS03210 [WP_009532455_1] and HMPREF9623_RS03215 [WP_009532456_1] and rsxE [WP_009532457_1] and HMPREF9623_RS03225 [WP_009532458_1] and HMPREF9623_RS03230 [WP_009532459_1] and rsxC [WP_009532460_1]

57. Sulfur diffusion
   Sulfur [extracellular space] <=> Sulfur [cytosol]
   Genes: none (spontaneous)

58. Sucrose transport via PEP:Pyr PTS
   Phosphoenolpyruvate [cytosol] + Sucrose [extracellular space] => Pyruvate [cytosol] + Sucrose 6-phosphate [cytosol]
   Genes: HMPREF9623_RS08455 [WP_009533486_1] and ptsP [WP_009533488_1] and HMPREF9623_RS08600 [WP_009533507_1]

59. Thiamine transport via ABC system
   ATP [cytosol] + H2O [cytosol] + Thiamin [extracellular space] => ADP [cytosol] + H+ [cytosol] + Phosphate [cytosol] + Thiamin [cytosol]

60. Tetradecanoate transport via proton symport
   H+ [periplasm] + Tetradecanoate (n-C14:0) [periplasm] => H+ [cytosol] + Tetradecanoate (n-C14:0) [cytosol]

61. L valine reversible transport via proton symport
   H+ [extracellular space] + L-Valine [extracellular space] <=> H+ [cytosol] + L-Valine [cytosol]
   Genes: WP_009533328.1 and HMPREF9623_RS07665 [WP_009533329_1]

62. Oligo-xylan ABC transport
   ATP [cytosol] + H2O [cytosol] + Xylan (4 backbone units, 1 glcur side chain) [extracellular space] => ADP [cytosol] + H+ [cytosol] + Phosphate [cytosol] + Xylan (4 backbone units, 1 glcur side chain) [cytosol]

63. Zinc transport out via antiport
   Zinc [cytosol] + H+ [extracellular space] + Potassium [extracellular space] => H+ [cytosol] + Potassium [cytosol] + Zinc [extracellular space]
   Genes: HMPREF9623_RS09715 [WP_009533713_1]

64. Zinc transport via ABC system, EC 3.6.3.5
   ATP [cytosol] + H2O [cytosol] + Zinc [extracellular space] => ADP [cytosol] + H+ [cytosol] + Phosphate [cytosol] + Zinc [cytosol]
   Genes: HMPREF9623_RS02060 [WP_009532233_1]

Genes: HMPREF9623_RS02200, HMPREF9623_RS08160, HMPREF9623_RS09715, HMPREF9623_RS02280, HMPREF9623_RS02285, HMPREF9623_RS02290, HMPREF9623_RS04400, HMPREF9623_RS04445, HMPREF9623_RS07605, HMPREF9623_RS08510, HMPREF9623_RS09995, HMPREF9623_RS10000, HMPREF9623_RS10005, obgE, HMPREF9623_RS00050, feoB, HMPREF9623_RS06305, HMPREF9623_RS06315, HMPREF9623_RS06310, HMPREF9623_RS05005, HMPREF9623_RS05025, HMPREF9623_RS05030, HMPREF9623_RS07870, ptsP, HMPREF9623_RS08600, WP_009533779.1, HMPREF9623_RS02320, HMPREF9623_RS02325, HMPREF9623_RS02330, WP_040799394.1, HMPREF9623_RS07465, HMPREF9623_RS07470, gltS, HMPREF9623_RS03480, WP_009533328.1, HMPREF9623_RS07665, nhaC, HMPREF9623_RS02040, WP_009533699.1, WP_040799270.1, HMPREF9623_RS02060, HMPREF9623_RS07350, HMPREF9623_RS07355, HMPREF9623_RS07360, HMPREF9623_RS07365, HMPREF9623_RS07335, HMPREF9623_RS06325, HMPREF9623_RS06695, HMPREF9623_RS03210, HMPREF9623_RS03215, rsxE, HMPREF9623_RS03225, HMPREF9623_RS03230, rsxC, HMPREF9623_RS08455